Phosphonate and phosphinate metabolism in Nocardiopsis alba (strain ATCC BAA-2165 / BE74)
Subsystem of Path2Models BMID000000142465, a genome-scale metabolic model of Nocardiopsis alba (strain ATCC BAA-2165 / BE74). It holds 1 reaction and 1 gene.
The model assigns no subsystems; reactions are grouped by the KEGG pathway of their KEGG reaction, so a group may be only a fragment of its pathway. Arrows are two-way because the pipeline did not curate directions.

1. acetyl-CoA:demethylphosphinothricin N-acetyltransferase, EC 2.3.1.-
   H(+) + CoA + N-acetyl demethylphosphinothricin <-> acetyl-CoA(4-) + demethyl-phosphinothricin  (intracellular)
   Genes: B005_4775